One subsystem of Path2Models BMID000000141670, a genome-scale metabolic model of Neorickettsia risticii (strain Illinois): 1 reaction and 1 gene.
The model assigns no subsystems; reactions are grouped by the KEGG pathway of their KEGG reaction, so a group may be only a fragment of its pathway. Arrows are two-way because the pipeline did not curate directions.

- D-xylulose 5-phosphate(2-) <-> D-ribulose 5-phosphate(2-) in the intracellular. D-Ribulose-5-phosphate 3-epimerase (EC 5.1.3.1), encoded by NRI_0329.

Subsystem: Pentose and glucuronate interconversions